One subsystem of GCF_000154205.1_ASM15420v1_genomic (zimmmermann-kogadeeva-group/GEMsembler), a genome-scale metabolic model of an organism or community that the file does not name: 57 reactions and 11 genes.

- 2-Oxoglutarate + L-Leucine <-> L-Glutamate + 4MOP in the cytosol. L-Leucine:2-oxoglutarate aminotransferase (EC 2.6.1.6, 2.6.1.42), encoded by NZ_DS362247.1_129884_130891.
- 2-Oxoglutarate + L-Valine <-> L-Glutamate + 3-Methyl-2-oxobutanoate in the cytosol. L-Valine:2-oxoglutarate aminotransferase (EC 2.6.1.6, 2.6.1.42), encoded by NZ_DS362247.1_129884_130891.
- 2-Oxoglutarate + L-Isoleucine <-> L-Glutamate + 3MOP in the cytosol. L-Isoleucine:2-oxoglutarate aminotransferase (EC 2.6.1.6, 2.6.1.42), encoded by NZ_DS362247.1_129884_130891.
- NAD + CoA + 3MOP -> CO2 + NADH + 2-Methylbutyryl-CoA in the cytosol. (S)-3-methyl-2-oxopentanoate:NAD+ 2-oxidoreductase (CoA-methylbutanoylating) (EC 1.2.1.25), encoded by NZ_DS362235.1_36063_37397 or NZ_DS362242.1_96269_97615.
- NAD + CoA + 3-Methyl-2-oxobutanoate -> CO2 + NADH + Isobutyryl-CoA in the cytosol. 3-methyl-2-oxobutanoate:NAD+ oxidoreductase (CoA-mehtylpropanoylating) (EC 1.2.1.25), encoded by NZ_DS362235.1_36063_37397 or NZ_DS362242.1_96269_97615.
- NAD + CoA + 4MOP -> CO2 + NADH + Isovaleryl-CoA in the cytosol. 4-methyl-2-oxopentanoate:NAD+ oxidoreductase (CoA-mehtylpropanoylating) (EC 1.2.1.25), encoded by NZ_DS362235.1_36063_37397 or NZ_DS362242.1_96269_97615.
- H+ + NADH + (2E)-Dodecenoyl-[acp] -> NAD + Dodecanoyl-ACP in the cytosol. Dodecanoyl-[acyl-carrier protein]:malonyl-CoA C-acyltransferase(decarboxylating, oxoacyl- and enoyl-reducing) (EC 2.3.1.85, 2.3.1.86), encoded by NZ_DS362248.1_316225_317424.
- H+ + Dodecanoyl-ACP + Malonyl-acyl-carrierprotein- -> CO2 + 3-oxotetradecanoyl-acp + ACP in the cytosol. dodecanoyl-[acyl-carrier-protein]:malonyl-[acyl-carrier-protein] C-acyltransferase (decarboxylating) (EC 2.3.1.85, 2.3.1.86), encoded by NZ_DS362248.1_316225_317424 or NZ_DS362239.1_74925_76181 or NZ_DS362247.1_1990_2961 or NZ_DS362249.1_246201_245230.
- NADP + HMA <-> H+ + NADPH + 3-oxotetradecanoyl-acp in the cytosol. (3R)-3-Hydroxytetradecanoyl-[acyl-carrier-protein]:NADP+ oxidoreductase (EC 2.3.1.85, 2.3.1.86), encoded by NZ_DS362248.1_316225_317424 or NZ_DS362245.1_110771_110037.
- H2O + Dodecanoyl-ACP -> H+ + ACP + ddca in the cytosol. Dodecanoyl-[acyl-carrier-protein] hydrolase (EC 3.1.2.21), encoded by NZ_DS362249.1_434499_436337.
- (R)-3-Hydroxybutanoyl-[acyl-carrier protein] -> H2O + But-2-enoyl-[acyl-carrier protein] in the cytosol. (3R)-3-Hydroxybutanoyl-[acyl-carrier-protein] hydro-lyase (EC 4.2.1.59, 4.2.1.58, 4.2.1.60, 4.2.1.61), encoded by NZ_DS362220.1_84026_85408.
- H+ + NADH + But-2-enoyl-[acyl-carrier protein] -> NAD + Butyryl-ACP in the cytosol. Butyryl-[acyl-carrier protein]:malonyl-CoA C-acyltransferase(decarboxylating, oxoacyl- and enoyl-reducing) (EC 2.3.1.85, 2.3.1.86), encoded by NZ_DS362248.1_316225_317424.
- H+ + Butyryl-ACP + Malonyl-acyl-carrierprotein- -> CO2 + 3-Oxohexanoyl-[acp] + ACP in the cytosol. butyryl-[acyl-carrier protein]:malonyl-[acyl-carrier-protein] C-acyltransferase (decarboxylating) (EC 2.3.1.85, 2.3.1.86), encoded by NZ_DS362248.1_316225_317424 or NZ_DS362239.1_74925_76181 or NZ_DS362247.1_1990_2961 or NZ_DS362249.1_246201_245230.
- NADP + D-3-Hydroxyhexanoyl-[acp] <-> H+ + NADPH + 3-Oxohexanoyl-[acp] in the cytosol. (3R)-3-Hydroxyhexanoyl-[acyl-carrier-protein]:NADP+ oxidoreductase (EC 2.3.1.85, 2.3.1.86), encoded by NZ_DS362248.1_316225_317424 or NZ_DS362245.1_110771_110037.
- (R)-3-Hydroxyacyl-[acyl-carrier protein] <-> H2O + But-2-enoyl-[acyl-carrier protein] in the cytosol. 3-hydroxyacyl-[acyl-carrier-protein] dehydratase (n-C4:0) (EC 4.2.1.59, 4.2.1.58, 4.2.1.60, 4.2.1.61), encoded by NZ_DS362220.1_84026_85408.
- D-3-Hydroxyhexanoyl-[acp] <-> H2O + (2E)-Hexenoyl-[acp] in the cytosol. (3R)-3-Hydroxybutanoyl-[acyl-carrier-protein] hydro-lyase (EC 4.2.1.59, 4.2.1.58, 4.2.1.60, 4.2.1.61), encoded by NZ_DS362248.1_316225_317424 or NZ_DS362220.1_84026_85408.
- H+ + NADH + (2E)-Hexenoyl-[acp] -> NAD + Hexanoyl-ACP in the cytosol. Hexanoyl-[acyl-carrier protein]:malonyl-CoA C-acyltransferase(decarboxylating, oxoacyl- and enoyl-reducing) (EC 2.3.1.85, 2.3.1.86), encoded by NZ_DS362248.1_316225_317424.
- H+ + Hexanoyl-ACP + Malonyl-acyl-carrierprotein- -> CO2 + 3-oxooctanoyl-acp + ACP in the cytosol. hexanoyl-[acyl-carrier protein]:malonyl-[acyl-carrier-protein] C-acyltransferase (decarboxylating) (EC 2.3.1.85, 2.3.1.86), encoded by NZ_DS362248.1_316225_317424 or NZ_DS362239.1_74925_76181 or NZ_DS362247.1_1990_2961 or NZ_DS362249.1_246201_245230.
- NADP + (R)-3-Hydroxyoctanoyl-[acyl-carrier protein] <-> H+ + NADPH + 3-oxooctanoyl-acp in the cytosol. (3R)-3-Hydroxyoctanoyl-[acyl-carrier-protein]:NADP+ oxidoreductase (EC 2.3.1.85, 2.3.1.86), encoded by NZ_DS362248.1_316225_317424 or NZ_DS362245.1_110771_110037.
- H+ + NADPH + (2E)-Hexenoyl-[acp] -> NADP + Hexanoyl-ACP in the cytosol. Hexanoyl-[acyl-carrier protein]:oxoacyl- and enoyl-reducing and thioester-hydrolysing) (EC 2.3.1.86, 2.3.1.85), encoded by NZ_DS362248.1_315814_317400.
- R-3-hydroxypalmitoyl-acyl-carrierprotein- <-> H2O + (2E)-Hexadecenoyl-[acp] in the cytosol. (3R)-3-Hydroxypalmitoyl-[acyl-carrier-protein] hydro-lyase (EC 4.2.1.59, 4.2.1.58, 4.2.1.60, 4.2.1.61), encoded by NZ_DS362248.1_316225_317424 or NZ_DS362220.1_84026_85408.
- H+ + NADH + (2E)-Hexadecenoyl-[acp] -> NAD + hexadecanoyl-acp in the cytosol. Hexadecanoyl-[acyl-carrier protein]:malonyl-CoA C-acyltransferase(decarboxylating, oxoacyl- and enoyl-reducing) (EC 2.3.1.85, 2.3.1.86), encoded by NZ_DS362248.1_316225_317424.
- H+ + NADPH + (2E)-Hexadecenoyl-[acp] -> NADP + hexadecanoyl-acp in the cytosol. Hexadecanoyl-[acyl-carrier protein:malonyl-CoA C-acyltransferase(decarboxylating, oxoacyl- and enoyl-reducing and thioester-hydrolysing) (EC 2.3.1.86, 2.3.1.85), encoded by NZ_DS362248.1_315814_317400.
- (R)-3-Hydroxyoctanoyl-[acyl-carrier protein] -> H2O + (2E)-Octenoyl-[acp] in the cytosol. (3R)-3-Hydroxybutanoyl-[acyl-carrier-protein] hydro-lyase (EC 4.2.1.59, 4.2.1.58, 4.2.1.60, 4.2.1.61), encoded by NZ_DS362248.1_316225_317424 or NZ_DS362220.1_84026_85408.
- H+ + NADH + (2E)-Octenoyl-[acp] -> NAD + Octanoyl-ACP in the cytosol. Octanoyl-[acyl-carrier protein]:malonyl-CoA C-acyltransferase(decarboxylating, oxoacyl- and enoyl-reducing) (EC 2.3.1.85, 2.3.1.86), encoded by NZ_DS362248.1_316225_317424.
- H+ + Octanoyl-ACP + Malonyl-acyl-carrierprotein- -> CO2 + 3-oxodecanoyl-acp + ACP in the cytosol. Octanoyl-[acyl-carrier protein]:malonyl-[acyl-carrier-protein] C-acyltransferase (decarboxylating) (EC 2.3.1.85, 2.3.1.86), encoded by NZ_DS362248.1_316225_317424 or NZ_DS362239.1_74925_76181 or NZ_DS362247.1_1990_2961 or NZ_DS362249.1_246201_245230.
- H+ + NADPH + 3-oxodecanoyl-acp -> NADP + (R)-3-Hydroxydecanoyl-[acyl-carrier protein] in the cytosol. (3R)-3-Hydroxydecanoyl-[acyl-carrier-protein]:NADP+ oxidoreductase (EC 2.3.1.85, 2.3.1.86), encoded by NZ_DS362248.1_316225_317424 or NZ_DS362245.1_110771_110037.
- (R)-3-Hydroxydecanoyl-[acyl-carrier protein] <-> H2O + (2E)-Decenoyl-[acp] in the cytosol. (3R)-3-Hydroxybutanoyl-[acyl-carrier-protein] hydro-lyase (EC 4.2.1.59, 4.2.1.58, 4.2.1.60, 4.2.1.61), encoded by NZ_DS362248.1_316225_317424 or NZ_DS362220.1_84026_85408.
- H+ + NADH + (2E)-Decenoyl-[acp] -> NAD + Decanoyl-ACP in the cytosol. Decanoyl-[acyl-carrier protein]:malonyl-CoA C-acyltransferase(decarboxylating, oxoacyl- and enoyl-reducing) (EC 2.3.1.85, 2.3.1.86), encoded by NZ_DS362248.1_316225_317424.
- H+ + Decanoyl-ACP + Malonyl-acyl-carrierprotein- -> CO2 + 3-oxododecanoyl-acp + ACP in the cytosol. Decanoyl-[acyl-carrier protein]:malonyl-[acyl-carrier-protein] C-acyltransferase (decarboxylating) (EC 2.3.1.85, 2.3.1.86), encoded by NZ_DS362248.1_316225_317424 or NZ_DS362239.1_74925_76181 or NZ_DS362247.1_1990_2961 or NZ_DS362249.1_246201_245230.
- NADP + D-3-Hydroxydodecanoyl-[acp] <-> H+ + NADPH + 3-oxododecanoyl-acp in the cytosol. (3R)-3-Hydroxydodecanoyl-[acyl-carrier-protein]:NADP+ oxidoreductase (EC 2.3.1.85, 2.3.1.86), encoded by NZ_DS362248.1_316225_317424 or NZ_DS362245.1_110771_110037.
- H2O + Decanoyl-ACP -> H+ + ACP + Decanoate in the cytosol. fatty-acyl-ACP hydrolase (EC 3.1.2.14), no gene assigned.
- H+ + NADPH + (2E)-Decenoyl-[acp] -> NADP + Decanoyl-ACP in the cytosol. Decanoyl-[acyl-carrier protein]:malonyl-CoA C-acyltransferase(decarboxylating, oxoacyl- and enoyl-reducing and thioester-hydrolysing) (EC 2.3.1.86, 2.3.1.85), encoded by NZ_DS362248.1_315814_317400.
- H2O + Octanoyl-ACP -> H+ + ACP + octanoate in the cytosol. fatty-acyl-ACP hydrolase (EC 3.1.2.14), no gene assigned.
- H+ + NADPH + (2E)-Octenoyl-[acp] -> NADP + Octanoyl-ACP in the cytosol. Octanoyl-[acyl-carrier protein]:malonyl-CoA C-acyltransferase(decarboxylating, oxoacyl- and enoyl-reducing and thioester-hydrolysing) (EC 2.3.1.86, 2.3.1.85), encoded by NZ_DS362248.1_315814_317400.
- HMA <-> H2O + (2E)-Tetradecenoyl-[acp] in the cytosol. (3R)-3-Hydroxypalmitoyl-[acyl-carrier-protein] hydro-lyase (EC 4.2.1.59, 4.2.1.58, 4.2.1.60, 4.2.1.61), encoded by NZ_DS362248.1_316225_317424 or NZ_DS362220.1_84026_85408.
- H+ + NADH + (2E)-Tetradecenoyl-[acp] -> NAD + Myristoyl-ACP in the cytosol. Tetradecanoyl-[acyl-carrier protein]:malonyl-CoA C-acyltransferase(decarboxylating, oxoacyl- and enoyl-reducing) (EC 2.3.1.85, 2.3.1.86), encoded by NZ_DS362248.1_316225_317424.
- H+ + Myristoyl-ACP + Malonyl-acyl-carrierprotein- -> CO2 + 3-oxohexadecanoyl-acp + ACP in the cytosol. Tetradecanoyl-[acyl-carrier protein]:malonyl-[acyl-carrier-protein] C-acyltransferase (decarboxylating) (EC 2.3.1.85, 2.3.1.86), encoded by NZ_DS362248.1_316225_317424 or NZ_DS362239.1_74925_76181 or NZ_DS362247.1_1990_2961 or NZ_DS362249.1_246201_245230.
- NADP + R-3-hydroxypalmitoyl-acyl-carrierprotein- <-> H+ + NADPH + 3-oxohexadecanoyl-acp in the cytosol. (3R)-3-Hydroxypalmitoyl-[acyl-carrier-protein]:NADP+ oxidoreductase (EC 2.3.1.85, 2.3.1.86), encoded by NZ_DS362248.1_316225_317424 or NZ_DS362245.1_110771_110037.
- H2O + Myristoyl-ACP -> H+ + ACP + Myristic acid in the cytosol. fatty-acyl-ACP hydrolase (EC 3.1.2.14), no gene assigned.
- H+ + NADPH + (2E)-Tetradecenoyl-[acp] -> NADP + Myristoyl-ACP in the cytosol. Tetradecanoyl-[acyl-carrier protein]:malonyl-CoA C-acyltransferase(decarboxylating, oxoacyl- and enoyl-reducing and thioester-hydrolysing) (EC 2.3.1.86, 2.3.1.85), encoded by NZ_DS362248.1_315814_317400.
- NADP + (R)-3-Hydroxybutanoyl-[acyl-carrier protein] <-> H+ + NADPH + Acetoacetyl-ACP in the cytosol. (3R)-3-Hydroxybutanoyl-[acyl-carrier protein]:NADP+ oxidoreductase (EC 2.3.1.85, 2.3.1.86), encoded by NZ_DS362248.1_316225_317424 or NZ_DS362245.1_110771_110037.
- H+ + Malonyl-acyl-carrierprotein- + Acetyl-ACP -> CO2 + Acetoacetyl-ACP + ACP in the cytosol. Acyl-[acyl-carrier-protein]:malonyl-[acyl-carrier-protein] C-acyltransferase (decarboxylating) (EC 2.3.1.85, 2.3.1.86), encoded by NZ_DS362248.1_316225_317424 or NZ_DS362239.1_74925_76181 or NZ_DS362247.1_1990_2961 or NZ_DS362249.1_246201_245230.
- H+ + NADPH + (2E)-Dodecenoyl-[acp] -> NADP + Dodecanoyl-ACP in the cytosol. Dodecanoyl-[acyl-carrier protein]: malonyl-CoA C-acyltransferase(decarboxylating, oxoacyl- and enoyl-reducing and thioester-hydrolysing) (EC 2.3.1.86, 2.3.1.85), encoded by NZ_DS362248.1_315814_317400.
- R-3-hydroxypalmitoyl-acyl-carrierprotein- <-> H2O + 2-Hexadecenoyl-[acyl-carrier protein] in the cytosol. (3R)-3-Hydroxypalmitoyl-[acyl-carrier protein] hydro-lyase (EC 4.2.1.59, 4.2.1.58, 4.2.1.60, 4.2.1.61), encoded by NZ_DS362220.1_84026_85408.
- H+ + NADPH + 3-oxo-cis-dodec-5-enoyl-[acyl-carrier protein] <-> NADP + (R)-3-hydroxy-cis-dodec-5-enoyl-[acyl-carrier protein] in the cytosol. 3-oxoacyl-[acyl-carrier-protein] reductase (n-C12:1) (EC 1.1.1.100), encoded by NZ_DS362245.1_110771_110037.
- (R)-3-hydroxy-cis-dodec-5-enoyl-[acyl-carrier protein] -> H2O + trans-3-cis-5-dodecenoyl-[acyl-carrier protein] in the cytosol. 3-hydroxyacyl-[acyl-carrier-protein] dehydratase (n-C12:1) (EC 4.2.1.59, 4.2.1.58, 4.2.1.60, 4.2.1.61), encoded by NZ_DS362220.1_84026_85408.
- H+ + NADPH + 3-oxo-cis-myristol-7-eoyl-[acyl-carrier protein] <-> NADP + (R)-3-hydroxy-cis-myristol-7-eoyl-[acyl-carrier protein] in the cytosol. 3-oxoacyl-[acyl-carrier-protein] reductase (n-C14:1) (EC 1.1.1.100), encoded by NZ_DS362245.1_110771_110037.
- (R)-3-hydroxy-cis-myristol-7-eoyl-[acyl-carrier protein] -> H2O + trans-3-cis-7-myristoleoyl-[acyl-carrier protein] in the cytosol. 3-hydroxyacyl-[acyl-carrier-protein] dehydratase (n-C14:1) (EC 4.2.1.59, 4.2.1.58, 4.2.1.60, 4.2.1.61), encoded by NZ_DS362220.1_84026_85408.
- H+ + NADPH + 3-oxo-cis-palm-9-eoyl-[acyl-carrier protein] <-> NADP + (R)-3-hydroxy-cis-palm-9-eoyl-[acyl-carrier protein] in the cytosol. 3-oxoacyl-[acyl-carrier-protein] reductase (n-C16:1) (EC 1.1.1.100), encoded by NZ_DS362245.1_110771_110037.
- (R)-3-hydroxy-cis-palm-9-eoyl-[acyl-carrier protein] -> H2O + trans-3-cis-9-palmitoleoyl-[acyl-carrier protein] in the cytosol. 3-hydroxyacyl-[acyl-carrier-protein] dehydratase (n-C16:1) (EC 4.2.1.59, 4.2.1.58, 4.2.1.60, 4.2.1.61), encoded by NZ_DS362220.1_84026_85408.
- H+ + NADPH + 3-Oxooctadecanoyl-[acyl-carrier protein] <-> NADP + R-3-Hydroxyoctadecanoyl-acyl-carrierprotein- in the cytosol. 3-oxoacyl-[acyl-carrier-protein] reductase (n-C18:0) (EC 1.1.1.100), encoded by NZ_DS362245.1_110771_110037.
- R-3-Hydroxyoctadecanoyl-acyl-carrierprotein- -> H2O + trans-octadec-2-enoyl-[acyl-carrier protein] in the cytosol. 3-hydroxyacyl-[acyl-carrier-protein] dehydratase (n-C18:0) (EC 4.2.1.59, 4.2.1.58, 4.2.1.60, 4.2.1.61), encoded by NZ_DS362220.1_84026_85408.
- H+ + NADPH + 3-oxo-cis-vacc-11-enoyl-[acyl-carrier protein] <-> NADP + (R)-3-hydroxy-cis-vacc-11-enoyl-[acyl-carrier protein] in the cytosol. 3-oxoacyl-[acyl-carrier-protein] reductase (n-C18:1) (EC 1.1.1.100), encoded by NZ_DS362245.1_110771_110037.
- (R)-3-hydroxy-cis-vacc-11-enoyl-[acyl-carrier protein] -> H2O + trans-3-cis-11-vacceoyl-[acyl-carrier protein] in the cytosol. 3-hydroxyacyl-[acyl-carrier-protein] dehydratase (n-C18:1) (EC 4.2.1.59, 4.2.1.58, 4.2.1.60, 4.2.1.61), encoded by NZ_DS362220.1_84026_85408.
- H2O + Octadecanoyl-ACP -> H+ + ACP + ocdca in the cytosol. fatty-acyl-ACP hydrolase (EC 3.1.2.14), no gene assigned.
- H2O + Stearoyl-[acyl-carrier protein] -> H+ + ACP + ocdca in the cytosol. RXN-9548 (EC 3.1.2.14), no gene assigned.

Subsystem: even iso-branched-chain fatty acid biosynthesis